A KEGG organism pathway
Organism: Microbacterium sp. RG1 (Prokaryotes > Bacteria > Actinomycetota > Microbacterium)
The steps and any description are KEGG's general ones. This genome's genes are matched to them by orthology.
Only part of this genome's gene assignments is listed here.

## Reaction sequence 1 (genes listed for only part of it)
1) D-Fructose 6-phosphate + D-Glyceraldehyde 3-phosphate <=> D-Erythrose 4-phosphate + D-Xylulose 5-phosphate (R01067, EC 2.2.1.1). Catalysed by transketolase: EHF32_04735.
2) D-Erythrose 4-phosphate + D-Fructose 6-phosphate <=> Sedoheptulose 7-phosphate + D-Glyceraldehyde 3-phosphate. Sedoheptulose 7-phosphate + D-Glyceraldehyde 3-phosphate <=> D-Erythrose 4-phosphate + D-Fructose 6-phosphate (R08575, EC 2.2.1.2). Catalysed by transaldolase: tal (EHF32_04740).
3) Sedoheptulose 7-phosphate + D-Glyceraldehyde 3-phosphate <=> D-Ribose 5-phosphate + D-Xylulose 5-phosphate (R01641, EC 2.2.1.1). Catalysed by transketolase: EHF32_04735.
4) D-Xylulose 5-phosphate <=> D-Ribulose 5-phosphate. D-Ribulose 5-phosphate <=> D-Xylulose 5-phosphate (R01529, EC 5.1.3.1). Catalysed by ribulose-phosphate 3-epimerase: rpe (EHF32_04340).
5) D-Ribulose 5-phosphate <=> D-Ribose 5-phosphate. Reaction R01056.

## Reaction sequence 2 (genes listed for only part of it)
1) beta-D-Glucose 6-phosphate => D-Glucono-1,5-lactone 6-phosphate. Reaction R02736 or R10907.
2) D-Glucono-1,5-lactone 6-phosphate => 6-Phospho-D-gluconate. D-Glucono-1,5-lactone 6-phosphate + H2O <=> 6-Phospho-D-gluconate (R02035, EC 3.1.1.31). Catalysed by 6-phosphogluconolactonase: pgl (EHF32_04760), pgl (EHF32_09670).
3) 6-Phospho-D-gluconate => D-Ribulose 5-phosphate. 6-Phospho-D-gluconate + NADP+ <=> D-Ribulose 5-phosphate + CO2 + NADPH + H+ (R01528, EC 1.1.1.44). Catalysed by 6-phosphogluconate dehydrogenase: gnd (EHF32_02695), gndA (EHF32_07035). Alternatively: 6-Phospho-D-gluconate + NAD+ <=> D-Ribulose 5-phosphate + CO2 + NADH + H+ (R10221, EC 1.1.1.343). Catalysed by 6-phosphogluconate dehydrogenase: gnd, gndA.
4) D-Ribulose 5-phosphate <=> D-Xylulose 5-phosphate. Reaction R01529 (rpe), as in step 4 of reaction sequence 1.
5) From the product of step 3: D-Ribulose 5-phosphate <=> D-Ribose 5-phosphate. Reaction R01056.
6) D-Ribose 5-phosphate + D-Xylulose 5-phosphate <=> Sedoheptulose 7-phosphate + D-Glyceraldehyde 3-phosphate. Reaction R01641 (EHF32_04735), as in step 3 of reaction sequence 1.
7) Sedoheptulose 7-phosphate + D-Glyceraldehyde 3-phosphate <=> D-Erythrose 4-phosphate + D-Fructose 6-phosphate. Reaction R08575 (tal), as in step 2 of reaction sequence 1.
8) D-Erythrose 4-phosphate + D-Xylulose 5-phosphate <=> D-Fructose 6-phosphate + D-Glyceraldehyde 3-phosphate. Reaction R01067 (EHF32_04735), as in step 1 of reaction sequence 1.
9) D-Fructose 6-phosphate <=> alpha-D-Glucose 6-phosphate. alpha-D-Glucose 6-phosphate <=> D-Fructose 6-phosphate (R13199, EC 5.3.1.9). Catalysed by glucose-6-phosphate isomerase: EHF32_04745.
10) alpha-D-Glucose 6-phosphate <=> beta-D-Glucose 6-phosphate (R02739, EC 5.3.1.9). Catalysed by glucose-6-phosphate isomerase: EHF32_04745.

## Further reactions
  D-Fructose 1,6-bisphosphate <=> D-Glyceraldehyde 3-phosphate. D-Fructose 1,6-bisphosphate <=> Glycerone phosphate + D-Glyceraldehyde 3-phosphate (R01068, EC 4.1.2.13). Catalysed by fructose-bisphosphate aldolase, class II: EHF32_15170.
  D-Fructose 1,6-bisphosphate => D-Fructose 6-phosphate. D-Fructose 1,6-bisphosphate + H2O <=> D-Fructose 6-phosphate + Orthophosphate (R00762, EC 3.1.3.11). Catalysed by fructose-1,6-bisphosphatase II: glpX (EHF32_06795).
  alpha-D-Glucose 6-phosphate <=> beta-D-Fructose 6-phosphate (R02740, EC 5.3.1.9). Catalysed by glucose-6-phosphate isomerase: EHF32_04745.

The pathway described above: Pentose phosphate pathway - Microbacterium sp. RG1
KEGG pathway mice00030
Class: Metabolism > Carbohydrate metabolism

The pentose phosphate pathway is a process of glucose turnover that produces NADPH as reducing equivalents and pentoses as essential parts of nucleotides. There are two different phases in the pathway. One is irreversible oxidative phase in which glucose-6P is converted to ribulose-5P by oxidative decarboxylation, and NADPH is generated. The other is reversible non-oxidative phase in which phosphorylated sugars are interconverted to generate xylulose-5P, ribulose-5P, and ribose-5P. Phosphoribosyl pyrophosphate (PRPP) formed from ribose-5P is an activated compound used in the biosynthesis of histidine and purine/pyrimidine nucleotides. This pathway map also shows the Entner-Doudoroff pathway where 6-P-gluconate is dehydrated and then cleaved into pyruvate and glyceraldehyde-3P.

## Modules complete in this genome
  Pentose phosphate pathway, non-oxidative phase, fructose-6P => ribose-5P (M00007)
